One subsystem of Model Exported from COBRA Toolbox (emilpaulitz/PCM), a genome-scale metabolic model of an organism or community that the file does not name: 8 reactions and 61 genes.

reaction | equation | compartment | EC | gene rule | PMID
NADH:monodehydroascorbate oxidoreductase | NADH + H+, proton + 2 Monodehydroascorbate → NAD+ + 2 Ascorbate | chloroplast | 1.6.5.4 | ATTaz_0_1G55990 | -
L-ascorbate:hydrogen-peroxide oxidoreductase | Hydrogen peroxide + Ascorbate → 2 H2O, water + Dehydroascorbate | chloroplast | 1.11.1.11 | ATTaz_0_1G68650 or ATTaz_0_4G16120 | -
photosystem II | 2 H2O, water [chloroplast] + 4 H+, proton [chloroplast] + 4 Photon [chloroplast] + 2 Plastoquinone-9 [chloroplast] → O2, oxygen [chloroplast] + 2 Plastoquinol-9 [chloroplast] + 4 H+, proton [thylakoidLumen] | several | 1.10.3.9 | ((ATTaz_0_CG10050 or ATTaz_0_CG10110 or ATTaz_0_CG10190 or ATTaz_0_CG11200) and AtCg00070 and AtCg00080 and AtCg00220 and (ATTaz_0_CG10250 or ATTaz_0_CG10310) and ATTaz_0_CG10360 and AtCg00300 and AtCg00550 and AtCg00560 and AtCg00570 and AtCg00580 and (ATTaz_0_CG10560 or ATTaz_0_CG10700 or ATTaz_0_CG10850 or ATTaz_0_CG10990) and AtCg00690 and AtCg00700 and (ATTaz_0_CG10570 or ATTaz_0_CG10710 or ATTaz_0_CG10860 or ATTaz_0_CG11000 or ATTaz_0_CG11080) and (ATTaz_0_1G15460 or ATTaz_0_2G29860) and ATTaz_0_1G42060 and ATTaz_0_1G59500 and ATTaz_0_1G70150 and ATTaz_0_2G13910 and ATTaz_0_2G29660 and ATTaz_0_3G30370 and (ATTaz_0_3G46400 or ATTaz_0_5G64940) and ATTaz_0_4G14310) or ((ATTaz_0_CG10050 or ATTaz_0_CG10110 or ATTaz_0_CG10190 or ATTaz_0_CG11200) and AtCg00070 and AtCg00080 and AtCg00220 and (ATTaz_0_CG10250 or ATTaz_0_CG10310) and ATTaz_0_CG10360 and AtCg00300 and AtCg00550 and AtCg00560 and AtCg00570 and AtCg00580 and (ATTaz_0_CG10560 or ATTaz_0_CG10700 or ATTaz_0_CG10850 or ATTaz_0_CG10990) and AtCg00690 and AtCg00700 and (ATTaz_0_CG10570 or ATTaz_0_CG10710 or ATTaz_0_CG10860 or ATTaz_0_CG11000 or ATTaz_0_CG11080) and (ATTaz_0_1G15460 or ATTaz_0_2G29860) and ATTaz_0_1G42060 and ATTaz_0_1G59500 and ATTaz_0_1G70150 and ATTaz_0_2G13910 and ATTaz_0_2G29660 and ATTaz_0_3G30370 and (ATTaz_0_3G46400 or ATTaz_0_5G64940) and ATTaz_0_4G28460) or ((ATTaz_0_CG10050 or ATTaz_0_CG10110 or ATTaz_0_CG10190 or ATTaz_0_CG11200) and AtCg00070 and AtCg00080 and AtCg00220 and (ATTaz_0_CG10250 or ATTaz_0_CG10310) and ATTaz_0_CG10360 and AtCg00300 and AtCg00550 and AtCg00560 and AtCg00570 and AtCg00580 and (ATTaz_0_CG10560 or ATTaz_0_CG10700 or ATTaz_0_CG10850 or ATTaz_0_CG10990) and AtCg00690 and AtCg00700 and (ATTaz_0_CG10570 or ATTaz_0_CG10710 or ATTaz_0_CG10860 or ATTaz_0_CG11000 or ATTaz_0_CG11080) and (ATTaz_0_1G15460 or ATTaz_0_2G29860) and ATTaz_0_1G42060 and ATTaz_0_1G59500 and ATTaz_0_1G70150 and ATTaz_0_2G13910 and ATTaz_0_2G29660 and ATTaz_0_3G30370 and ATTaz_0_4G14310 and (ATTaz_0_3G46400 or ATTaz_0_5G64940)) or ((ATTaz_0_CG10050 or ATTaz_0_CG10110 or ATTaz_0_CG10190 or ATTaz_0_CG11200) and AtCg00070 and AtCg00080 and AtCg00220 and (ATTaz_0_CG10250 or ATTaz_0_CG10310) and ATTaz_0_CG10360 and AtCg00300 and AtCg00550 and AtCg00560 and AtCg00570 and AtCg00580 and (ATTaz_0_CG10560 or ATTaz_0_CG10700 or ATTaz_0_CG10850 or ATTaz_0_CG10990) and AtCg00690 and AtCg00700 and (ATTaz_0_CG10570 or ATTaz_0_CG10710 or ATTaz_0_CG10860 or ATTaz_0_CG11000 or ATTaz_0_CG11080) and (ATTaz_0_1G15460 or ATTaz_0_2G29860) and ATTaz_0_1G42060 and ATTaz_0_1G59500 and ATTaz_0_1G70150 and ATTaz_0_2G13910 and ATTaz_0_2G29660 and ATTaz_0_3G30370 and ATTaz_0_4G28460 and (ATTaz_0_3G46400 or ATTaz_0_5G64940)) | -
superoxide:superoxide oxidoreductase | 2 H+, proton + 2 Superoxide ⇌ O2, oxygen + Hydrogen peroxide | chloroplast | 1.15.1.1 | ATTaz_0_2G27430 | -
Mehler reaction, oxygen reduction from PSI | O2, oxygen + Reduced ferredoxin → Oxidized ferredoxin + Superoxide | chloroplast | 1.97.1.12 | (ATTaz_0_CG10380 and (ATTaz_0_CG10390 or ATTaz_0_CG10460) and AtCg00510 and AtCg00630 and AtCg01060 and (ATTaz_0_1G12020 or ATTaz_0_4G13180) and ATTaz_0_1G17140 and ATTaz_0_1G36660 and ATTaz_0_1G37610 and (ATTaz_0_1G47090 or ATTaz_0_3G25410) and ATTaz_0_1G49540 and ATTaz_0_2G20160 and ATTaz_0_2G45700 and ATTaz_0_4G19740 and ATTaz_0_5G62370) or (ATTaz_0_CG10380 and (ATTaz_0_CG10390 or ATTaz_0_CG10460) and AtCg00510 and AtCg00630 and AtCg01060 and (ATTaz_0_1G12020 or ATTaz_0_4G13180) and ATTaz_0_1G17140 and ATTaz_0_1G36660 and ATTaz_0_1G37610 and ATTaz_0_1G49540 and ATTaz_0_2G20160 and ATTaz_0_2G45700 and (ATTaz_0_1G47090 or ATTaz_0_3G25410) and ATTaz_0_4G19740 and ATTaz_0_5G62370) or (ATTaz_0_CG10380 and (ATTaz_0_CG10390 or ATTaz_0_CG10460) and AtCg00510 and AtCg00630 and AtCg01060 and (ATTaz_0_1G12020 or ATTaz_0_4G13180) and ATTaz_0_1G17140 and ATTaz_0_1G36660 and ATTaz_0_1G37610 and (ATTaz_0_1G47090 or ATTaz_0_3G25410) and ATTaz_0_1G49540 and ATTaz_0_2G45700 and ATTaz_0_4G19740 and ATTaz_0_4G35950 and ATTaz_0_5G62370) or (ATTaz_0_CG10380 and (ATTaz_0_CG10390 or ATTaz_0_CG10460) and AtCg00510 and AtCg00630 and AtCg01060 and ATTaz_0_1G17140 and ATTaz_0_1G36660 and ATTaz_0_1G37610 and (ATTaz_0_1G47090 or ATTaz_0_3G25410) and ATTaz_0_1G49540 and ATTaz_0_2G20160 and ATTaz_0_2G45700 and (ATTaz_0_1G12020 or ATTaz_0_4G13180) and ATTaz_0_4G19740 and ATTaz_0_5G62370) or (ATTaz_0_CG10380 and (ATTaz_0_CG10390 or ATTaz_0_CG10460) and AtCg00510 and AtCg00630 and AtCg01060 and (ATTaz_0_1G12020 or ATTaz_0_4G13180) and ATTaz_0_1G17140 and ATTaz_0_1G36660 and ATTaz_0_1G37610 and ATTaz_0_1G49540 and ATTaz_0_2G45700 and (ATTaz_0_1G47090 or ATTaz_0_3G25410) and ATTaz_0_4G19740 and ATTaz_0_4G35950 and ATTaz_0_5G62370) or (ATTaz_0_CG10380 and (ATTaz_0_CG10390 or ATTaz_0_CG10460) and AtCg00510 and AtCg00630 and AtCg01060 and ATTaz_0_1G17140 and ATTaz_0_1G36660 and ATTaz_0_1G37610 and ATTaz_0_1G49540 and ATTaz_0_2G20160 and ATTaz_0_2G45700 and (ATTaz_0_1G47090 or ATTaz_0_3G25410) and (ATTaz_0_1G12020 or ATTaz_0_4G13180) and ATTaz_0_4G19740 and ATTaz_0_5G62370) or (ATTaz_0_CG10380 and (ATTaz_0_CG10390 or ATTaz_0_CG10460) and AtCg00510 and AtCg00630 and AtCg01060 and ATTaz_0_1G17140 and ATTaz_0_1G36660 and ATTaz_0_1G37610 and (ATTaz_0_1G47090 or ATTaz_0_3G25410) and ATTaz_0_1G49540 and ATTaz_0_2G45700 and (ATTaz_0_1G12020 or ATTaz_0_4G13180) and ATTaz_0_4G19740 and ATTaz_0_4G35950 and ATTaz_0_5G62370) or (ATTaz_0_CG10380 and (ATTaz_0_CG10390 or ATTaz_0_CG10460) and AtCg00510 and AtCg00630 and AtCg01060 and ATTaz_0_1G17140 and ATTaz_0_1G36660 and ATTaz_0_1G37610 and ATTaz_0_1G49540 and ATTaz_0_2G45700 and (ATTaz_0_1G47090 or ATTaz_0_3G25410) and (ATTaz_0_1G12020 or ATTaz_0_4G13180) and ATTaz_0_4G19740 and ATTaz_0_4G35950 and ATTaz_0_5G62370) | -
photosystem I | Oxidized ferredoxin + Photon + Reduced plastocyanin → Reduced ferredoxin + Oxidized plastocyanin | chloroplast | 1.97.1.12 | (ATTaz_0_CG10380 and (ATTaz_0_CG10390 or ATTaz_0_CG10460) and AtCg00510 and AtCg00630 and AtCg01060 and (ATTaz_0_1G12020 or ATTaz_0_4G13180) and ATTaz_0_1G17140 and ATTaz_0_1G36660 and ATTaz_0_1G37610 and (ATTaz_0_1G47090 or ATTaz_0_3G25410) and ATTaz_0_1G49540 and ATTaz_0_2G20160 and ATTaz_0_2G45700 and ATTaz_0_4G19740 and ATTaz_0_5G62370) or (ATTaz_0_CG10380 and (ATTaz_0_CG10390 or ATTaz_0_CG10460) and AtCg00510 and AtCg00630 and AtCg01060 and (ATTaz_0_1G12020 or ATTaz_0_4G13180) and ATTaz_0_1G17140 and ATTaz_0_1G36660 and ATTaz_0_1G37610 and ATTaz_0_1G49540 and ATTaz_0_2G20160 and ATTaz_0_2G45700 and (ATTaz_0_1G47090 or ATTaz_0_3G25410) and ATTaz_0_4G19740 and ATTaz_0_5G62370) or (ATTaz_0_CG10380 and (ATTaz_0_CG10390 or ATTaz_0_CG10460) and AtCg00510 and AtCg00630 and AtCg01060 and (ATTaz_0_1G12020 or ATTaz_0_4G13180) and ATTaz_0_1G17140 and ATTaz_0_1G36660 and ATTaz_0_1G37610 and (ATTaz_0_1G47090 or ATTaz_0_3G25410) and ATTaz_0_1G49540 and ATTaz_0_2G45700 and ATTaz_0_4G19740 and ATTaz_0_4G35950 and ATTaz_0_5G62370) or (ATTaz_0_CG10380 and (ATTaz_0_CG10390 or ATTaz_0_CG10460) and AtCg00510 and AtCg00630 and AtCg01060 and ATTaz_0_1G17140 and ATTaz_0_1G36660 and ATTaz_0_1G37610 and (ATTaz_0_1G47090 or ATTaz_0_3G25410) and ATTaz_0_1G49540 and ATTaz_0_2G20160 and ATTaz_0_2G45700 and (ATTaz_0_1G12020 or ATTaz_0_4G13180) and ATTaz_0_4G19740 and ATTaz_0_5G62370) or (ATTaz_0_CG10380 and (ATTaz_0_CG10390 or ATTaz_0_CG10460) and AtCg00510 and AtCg00630 and AtCg01060 and (ATTaz_0_1G12020 or ATTaz_0_4G13180) and ATTaz_0_1G17140 and ATTaz_0_1G36660 and ATTaz_0_1G37610 and ATTaz_0_1G49540 and ATTaz_0_2G45700 and (ATTaz_0_1G47090 or ATTaz_0_3G25410) and ATTaz_0_4G19740 and ATTaz_0_4G35950 and ATTaz_0_5G62370) or (ATTaz_0_CG10380 and (ATTaz_0_CG10390 or ATTaz_0_CG10460) and AtCg00510 and AtCg00630 and AtCg01060 and ATTaz_0_1G17140 and ATTaz_0_1G36660 and ATTaz_0_1G37610 and ATTaz_0_1G49540 and ATTaz_0_2G20160 and ATTaz_0_2G45700 and (ATTaz_0_1G47090 or ATTaz_0_3G25410) and (ATTaz_0_1G12020 or ATTaz_0_4G13180) and ATTaz_0_4G19740 and ATTaz_0_5G62370) or (ATTaz_0_CG10380 and (ATTaz_0_CG10390 or ATTaz_0_CG10460) and AtCg00510 and AtCg00630 and AtCg01060 and ATTaz_0_1G17140 and ATTaz_0_1G36660 and ATTaz_0_1G37610 and (ATTaz_0_1G47090 or ATTaz_0_3G25410) and ATTaz_0_1G49540 and ATTaz_0_2G45700 and (ATTaz_0_1G12020 or ATTaz_0_4G13180) and ATTaz_0_4G19740 and ATTaz_0_4G35950 and ATTaz_0_5G62370) or (ATTaz_0_CG10380 and (ATTaz_0_CG10390 or ATTaz_0_CG10460) and AtCg00510 and AtCg00630 and AtCg01060 and ATTaz_0_1G17140 and ATTaz_0_1G36660 and ATTaz_0_1G37610 and ATTaz_0_1G49540 and ATTaz_0_2G45700 and (ATTaz_0_1G47090 or ATTaz_0_3G25410) and (ATTaz_0_1G12020 or ATTaz_0_4G13180) and ATTaz_0_4G19740 and ATTaz_0_4G35950 and ATTaz_0_5G62370) | -
rxn02280 | 2 Monodehydroascorbate ⇌ Ascorbate + Dehydroascorbate | chloroplast | 1.11.1.11 | ATTaz_0_1G68650 or ATTaz_0_4G16120 | -
L-ascorbate peroxidase | Hydrogen peroxide + 2 Ascorbate → 2 H2O, water + 2 Monodehydroascorbate | chloroplast | 1.11.1.11 | ATTaz_0_1G68650 or ATTaz_0_4G16120 | -

Subsystem: Water-water cycle